bin_19 (msysbio/microbetag): Valine, leucine and isoleucine degradation
Organism: an organism or community that the file does not name
3 reactions and 1 gene.
The model file names no subsystems; reactions are grouped by the subsystem or pathway that their identifiers have in BiGG, VMH, KEGG or MetaCyc, so a group may be only a fragment of its pathway.

reaction | equation | compartment | EC | gene rule | PMID
rxn01575_c0: L-Isoleucine:2-oxoglutarate aminotransferase | L-Isoleucine + 2-Oxoglutarate <=> 3MOP + L-Glutamate | cytosol | 2.6.1.42 | bin_19.peg.2082 | -
rxn00903_c0: L-Valine:2-oxoglutarate aminotransferase | L-Valine + 2-Oxoglutarate <=> L-Glutamate + 3-Methyl-2-oxobutanoate | cytosol | 2.6.1.42, 2.6.1.6 | bin_19.peg.2082 | -
rxn00806_c0: L-Leucine:2-oxoglutarate aminotransferase | 2-Oxoglutarate + L-Leucine <=> 4MOP + L-Glutamate | cytosol | 2.6.1.42, 2.6.1.6, 2.6.1.67 | bin_19.peg.2082 | -